Cholesterol metabolism in Yokenella regensburgei ATCC 43003
Subsystem of AGORA 1.03 Yokenella regensburgei ATCC 43003, a genome-scale metabolic model of Yokenella regensburgei ATCC 43003. It holds 4 reactions and 3 genes.

- Dimethylallyl diphosphate + Isopentenyl diphosphate → Geranyl diphosphate + Diphosphate in the cytosol. Dimethylallyltranstransferase (EC 2.5.1.1), encoded by unknown gene and g.23117.CDS.2746 and unknown gene and g.23117.CDS.1214.
- Geranyl diphosphate + Isopentenyl diphosphate → Farnesyl diphosphate + Diphosphate in the cytosol. Geranyltranstransferase (EC 2.5.1.10), encoded by unknown genes and g.23117.CDS.1214 and g.23117.CDS.2746) or g.23117.CDS.2746.
- Farnesyl diphosphate + Isopentenyl diphosphate → 2-trans,6-trans,10-trans-geranylgeranyl diphosphate(3-) + Diphosphate in the cytosol. Farnesyltranstransferase (EC 2.5.1.29), encoded by g.23117.CDS.1214.
- Farnesyl diphosphate + Isopentenyl diphosphate → Diphosphate + trans,trans,cis-Geranylgeranyl diphosphate in the cytosol. Farnesyltranstransferase (Trans, Trans, Cis-Geranylgeranyl Diphosphate-Generating) (EC 2.5.1.-), encoded by g.23117.CDS.417.